Keratan sulfate degradation in Mus musculus
Subsystem of Mus musculus (SchroederLabWSU/ecMMU1868-TPS), a genome-scale metabolic model of Mus musculus. It holds 157 reactions and 11 genes.

1. Alpha-fucosidase, extracellular (FUCASE2e)
   Water + Keratan Sulfate I => L-Fucose + Keratan Sulfate I, Degradation Product 1  (extracellular)
   Genes: Fuca2

2. Alpha-fucosidase, lysosomal (FUCASE2ly)
   Water + Keratan Sulfate I => L-Fucose + Keratan Sulfate I, Degradation Product 1  (lysosome)
   Genes: Fuca1

3. Glycosylasparaginase, lysosomal (GASNASE3ly)
   Water + Keratan Sulfate I, Degradation Product 1 => Protein Asparagine + Keratan Sulfate I, Degradation Product 2  (lysosome)
   Genes: Aga

4. Endo-beta-N-acetylglucosaminidase, lysosomal (ENGASE3ly)
   Water + Keratan Sulfate I, Degradation Product 2 => N-Acetyl-D-Glucosamine + Keratan Sulfate I, Degradation Product 3  (lysosome)

5. Sialidase, lysosomal (SIAASE2ly)
   Water + Keratan Sulfate I, Degradation Product 3 => N-Acetylneuraminate + Keratan Sulfate I, Degradation Product 4  (lysosome)
   Genes: Ctsa and Glb1 and Galns and Neu1

6. Galactose-6-sulfate sulfatase, lysosomal (S6TASE10ly)
   Water + Keratan Sulfate I, Degradation Product 4 => Proton + Keratan Sulfate I, Degradation Product 5 + Sulfate  (lysosome)
   Genes: Ctsa and Glb1 and Galns and Neu1

7. Beta-galactosidase, lysosomal (GALASE3ly_EXP_1)
   2 Water + Keratan Sulfate I, Degradation Product 5 => 2 D-Galactose + Keratan Sulfate I, Degradation Product 6  (lysosome)
   Genes: Ctsa and Glb1 and Galns and Neu1

8. Beta-N-acetylhexosaminidase A, lysosomal (NACHEXA9ly_EXP_1)
   3 Water + Keratan Sulfate I, Degradation Product 6 => 2 N-Acetyl-D-Glucosamine + Proton + Keratan Sulfate I, Degradation Product 8 + Sulfate  (lysosome)
   Genes: Hexa

9. Beta-galactosidase, lysosomal (GALASE4ly_EXP_1)
   Water + Keratan Sulfate I, Degradation Product 8 => D-Galactose + Keratan Sulfate I, Degradation Product 9  (lysosome)
   Genes: Ctsa and Glb1 and Galns and Neu1

10. Beta-N-acetylhexosaminidase A, lysosomal (NACHEXA10ly_EXP_1)
   2 Water + Keratan Sulfate I, Degradation Product 9 => N-Acetyl-D-Glucosamine + Proton + Keratan Sulfate I, Degradation Product 11 + Sulfate  (lysosome)
   Genes: Hexa

11. Beta-galactosidase, lysosomal (GALASE5ly_EXP_1)
   Water + Keratan Sulfate I, Degradation Product 11 => D-Galactose + Keratan Sulfate I, Degradation Product 12  (lysosome)
   Genes: Ctsa and Glb1 and Galns and Neu1

12. Beta-N-acetylhexosaminidase A, lysosomal (NACHEXA11ly_EXP_1)
   2 Water + Keratan Sulfate I, Degradation Product 12 => N-Acetyl-D-Glucosamine + Proton + Keratan Sulfate I, Degradation Product 14 + Sulfate  (lysosome)
   Genes: Hexa

13. Beta-galactosidase, lysosomal (GALASE6ly_EXP_1)
   Water + Keratan Sulfate I, Degradation Product 14 => D-Galactose + Keratan Sulfate I, Degradation Product 15  (lysosome)
   Genes: Ctsa and Glb1 and Galns and Neu1

14. Beta-N-acetylhexosaminidase A, lysosomal (NACHEXA12ly_EXP_1)
   2 Water + Keratan Sulfate I, Degradation Product 15 => N-Acetyl-D-Glucosamine + Proton + Keratan Sulfate I, Degradation Product 17 + Sulfate  (lysosome)
   Genes: Hexa

15. Beta-galactosidase, lysosomal (GALASE7ly_EXP_1)
   Water + Keratan Sulfate I, Degradation Product 17 => D-Galactose + Keratan Sulfate I, Degradation Product 18  (lysosome)
   Genes: Ctsa and Glb1 and Galns and Neu1

16. Beta-N-acetylhexosaminidase A, lysosomal (NACHEXA13ly_EXP_1)
   2 Water + Keratan Sulfate I, Degradation Product 18 => N-Acetyl-D-Glucosamine + Proton + Keratan Sulfate I, Degradation Product 20 + Sulfate  (lysosome)
   Genes: Hexa

17. Beta-galactosidase, lysosomal (GALASE8ly_EXP_1)
   Water + Keratan Sulfate I, Degradation Product 20 => D-Galactose + Keratan Sulfate I, Degradation Product 21  (lysosome)
   Genes: Ctsa and Glb1 and Galns and Neu1

18. Beta-N-acetylhexosaminidase A, lysosomal (NACHEXA14ly_EXP_1)
   2 Water + Keratan Sulfate I, Degradation Product 21 => N-Acetyl-D-Glucosamine + Proton + Keratan Sulfate I, Degradation Product 23 + Sulfate  (lysosome)
   Genes: Hexa

19. Beta-galactosidase, lysosomal (GALASE9ly_EXP_1)
   Water + Keratan Sulfate I, Degradation Product 23 => D-Galactose + Keratan Sulfate I, Degradation Product 24  (lysosome)
   Genes: Ctsa and Glb1 and Galns and Neu1

20. Beta-N-acetylhexosaminidase A, lysosomal (NACHEXA15ly_EXP_1)
   2 Water + Keratan Sulfate I, Degradation Product 24 => N-Acetyl-D-Glucosamine + Proton + Keratan Sulfate I, Degradation Product 26 + Sulfate  (lysosome)
   Genes: Hexa

21. Beta-galactosidase, lysosomal (GALASE10ly_EXP_1)
   Water + Keratan Sulfate I, Degradation Product 26 => D-Galactose + Keratan Sulfate I, Degradation Product 27  (lysosome)
   Genes: Ctsa and Glb1 and Galns and Neu1

22. Beta-N-acetylhexosaminidase A, lysosomal (NACHEXA16ly_EXP_1)
   2 Water + Keratan Sulfate I, Degradation Product 27 => N-Acetyl-D-Glucosamine + Proton + Keratan Sulfate I, Degradation Product 29 + Sulfate  (lysosome)
   Genes: Hexa

23. Beta-galactosidase, lysosomal (GALASE11ly_EXP_1)
   Water + Keratan Sulfate I, Degradation Product 29 => D-Galactose + Keratan Sulfate I, Degradation Product 30  (lysosome)
   Genes: Ctsa and Glb1 and Galns and Neu1

24. Beta-N-acetylhexosaminidase A, lysosomal (NACHEXA17ly_EXP_1)
   2 Water + Keratan Sulfate I, Degradation Product 30 => N-Acetyl-D-Glucosamine + Proton + Keratan Sulfate I, Degradation Product 32 + Sulfate  (lysosome)
   Genes: Hexa

25. Beta-galactosidase, lysosomal (GALASE12ly_EXP_1)
   Water + Keratan Sulfate I, Degradation Product 32 => D-Galactose + Keratan Sulfate I, Degradation Product 33  (lysosome)
   Genes: Ctsa and Glb1 and Galns and Neu1

26. Beta-N-acetylhexosaminidase A, lysosomal (NACHEXA18ly_EXP_1)
   2 Water + Keratan Sulfate I, Degradation Product 33 => N-Acetyl-D-Glucosamine + Proton + Keratan Sulfate I, Degradation Product 35 + Sulfate  (lysosome)
   Genes: Hexa

27. Beta-galactosidase, lysosomal (GALASE13ly_EXP_1)
   Water + Keratan Sulfate I, Degradation Product 35 => D-Galactose + Keratan Sulfate I, Degradation Product 36  (lysosome)
   Genes: Ctsa and Glb1 and Galns and Neu1

28. Beta-N-acetylhexosaminidase A, lysosomal (NACHEXA19ly_EXP_1)
   2 Water + Keratan Sulfate I, Degradation Product 36 => N-Acetyl-D-Glucosamine + Proton + Keratan Sulfate I, Degradation Product 38 + Sulfate  (lysosome)
   Genes: Hexa

29. Beta-galactosidase, lysosomal (GALASE14ly_EXP_1)
   Water + Keratan Sulfate I, Degradation Product 38 => D-Galactose + Keratan Sulfate I, Degradation Product 39  (lysosome)
   Genes: Ctsa and Glb1 and Galns and Neu1

30. Beta-N-acetylhexosaminidase, lysosomal (NACHEX21ly_EXP_1)
   Water + Keratan Sulfate I, Degradation Product 39 => N-Acetyl-D-Glucosamine + Keratan Sulfate I, Degradation Product 40  (lysosome)
   Genes: Hexa

31. Beta-galactosidase, lysosomal (GALASE15ly_EXP_1)
   Water + Keratan Sulfate I, Degradation Product 40 => D-Galactose + Keratan Sulfate I, Degradation Product 41  (lysosome)
   Genes: Ctsa and Glb1 and Galns and Neu1

32. Beta-N-acetylhexosaminidase, lysosomal (NACHEX22ly_EXP_1)
   Water + Keratan Sulfate I, Degradation Product 41 => N-Acetyl-D-Glucosamine + (Alpha-D-Mannosyl)2-Beta-D-Mannosyl-N-Acetylglucosamine  (lysosome)
   Genes: Hexa and Hexb

33. Beta-N-acetylhexosaminidase, lysosomal (NACHEX22ly_EXP_2)
   Water + Keratan Sulfate I, Degradation Product 41 => N-Acetyl-D-Glucosamine + (Alpha-D-Mannosyl)2-Beta-D-Mannosyl-N-Acetylglucosamine  (lysosome)
   Genes: Hexa

34. Beta-N-acetylhexosaminidase, lysosomal (NACHEX22ly_EXP_3)
   Water + Keratan Sulfate I, Degradation Product 41 => N-Acetyl-D-Glucosamine + (Alpha-D-Mannosyl)2-Beta-D-Mannosyl-N-Acetylglucosamine  (lysosome)
   Genes: Hexb

35. Beta-galactosidase, lysosomal (GALASE15ly_EXP_2)
   Water + Keratan Sulfate I, Degradation Product 40 => D-Galactose + Keratan Sulfate I, Degradation Product 41  (lysosome)
   Genes: Ctsa and Glb1

36. Beta-N-acetylhexosaminidase, lysosomal (NACHEX21ly_EXP_2)
   Water + Keratan Sulfate I, Degradation Product 39 => N-Acetyl-D-Glucosamine + Keratan Sulfate I, Degradation Product 40  (lysosome)
   Genes: Hexb

37. Beta-N-acetylhexosaminidase, lysosomal (NACHEX21ly_EXP_3)
   Water + Keratan Sulfate I, Degradation Product 39 => N-Acetyl-D-Glucosamine + Keratan Sulfate I, Degradation Product 40  (lysosome)
   Genes: Hexa and Hexb

38. Beta-galactosidase, lysosomal (GALASE14ly_EXP_2)
   Water + Keratan Sulfate I, Degradation Product 38 => D-Galactose + Keratan Sulfate I, Degradation Product 39  (lysosome)
   Genes: Ctsa and Glb1

39. Galactose-6-sulfate sulfatase, lysosomal (reversible) (S6TASE10ly_REV)
   Proton + Keratan Sulfate I, Degradation Product 5 + Sulfate => Water + Keratan Sulfate I, Degradation Product 4  (lysosome)
   Genes: Ctsa and Glb1 and Galns and Neu1

40. N-acetylglucosamine-6-sulfatase, lysosomal (reversible) (S6TASE11ly_REV)
   Proton + Keratan Sulfate I, Degradation Product 7 + Sulfate => Water + Keratan Sulfate I, Degradation Product 6  (lysosome)
   Genes: Gns

41. Beta-N-acetylhexosaminidase A, lysosomal (NACHEXA9ly_EXP_2)
   3 Water + Keratan Sulfate I, Degradation Product 6 => 2 N-Acetyl-D-Glucosamine + Proton + Keratan Sulfate I, Degradation Product 8 + Sulfate  (lysosome)
   Genes: Hexa and Hexb

42. Beta-galactosidase, lysosomal (GALASE4ly_EXP_2)
   Water + Keratan Sulfate I, Degradation Product 8 => D-Galactose + Keratan Sulfate I, Degradation Product 9  (lysosome)
   Genes: Ctsa and Glb1

43. Beta-N-acetylhexosaminidase A, lysosomal (NACHEXA10ly_EXP_2)
   2 Water + Keratan Sulfate I, Degradation Product 9 => N-Acetyl-D-Glucosamine + Proton + Keratan Sulfate I, Degradation Product 11 + Sulfate  (lysosome)
   Genes: Hexa and Hexb

44. Beta-galactosidase, lysosomal (GALASE5ly_EXP_2)
   Water + Keratan Sulfate I, Degradation Product 11 => D-Galactose + Keratan Sulfate I, Degradation Product 12  (lysosome)
   Genes: Ctsa and Glb1

45. Beta-N-acetylhexosaminidase A, lysosomal (NACHEXA11ly_EXP_2)
   2 Water + Keratan Sulfate I, Degradation Product 12 => N-Acetyl-D-Glucosamine + Proton + Keratan Sulfate I, Degradation Product 14 + Sulfate  (lysosome)
   Genes: Hexa and Hexb

46. Beta-galactosidase, lysosomal (GALASE6ly_EXP_2)
   Water + Keratan Sulfate I, Degradation Product 14 => D-Galactose + Keratan Sulfate I, Degradation Product 15  (lysosome)
   Genes: Ctsa and Glb1

47. Beta-N-acetylhexosaminidase A, lysosomal (NACHEXA12ly_EXP_2)
   2 Water + Keratan Sulfate I, Degradation Product 15 => N-Acetyl-D-Glucosamine + Proton + Keratan Sulfate I, Degradation Product 17 + Sulfate  (lysosome)
   Genes: Hexa and Hexb

48. Beta-galactosidase, lysosomal (GALASE7ly_EXP_2)
   Water + Keratan Sulfate I, Degradation Product 17 => D-Galactose + Keratan Sulfate I, Degradation Product 18  (lysosome)
   Genes: Ctsa and Glb1

49. Beta-N-acetylhexosaminidase A, lysosomal (NACHEXA13ly_EXP_2)
   2 Water + Keratan Sulfate I, Degradation Product 18 => N-Acetyl-D-Glucosamine + Proton + Keratan Sulfate I, Degradation Product 20 + Sulfate  (lysosome)
   Genes: Hexa and Hexb

50. Beta-galactosidase, lysosomal (GALASE8ly_EXP_2)
   Water + Keratan Sulfate I, Degradation Product 20 => D-Galactose + Keratan Sulfate I, Degradation Product 21  (lysosome)
   Genes: Ctsa and Glb1

51. Beta-N-acetylhexosaminidase A, lysosomal (NACHEXA14ly_EXP_2)
   2 Water + Keratan Sulfate I, Degradation Product 21 => N-Acetyl-D-Glucosamine + Proton + Keratan Sulfate I, Degradation Product 23 + Sulfate  (lysosome)
   Genes: Hexa and Hexb

52. Beta-galactosidase, lysosomal (GALASE9ly_EXP_2)
   Water + Keratan Sulfate I, Degradation Product 23 => D-Galactose + Keratan Sulfate I, Degradation Product 24  (lysosome)
   Genes: Ctsa and Glb1

53. Beta-N-acetylhexosaminidase A, lysosomal (NACHEXA15ly_EXP_2)
   2 Water + Keratan Sulfate I, Degradation Product 24 => N-Acetyl-D-Glucosamine + Proton + Keratan Sulfate I, Degradation Product 26 + Sulfate  (lysosome)
   Genes: Hexa and Hexb

54. Beta-galactosidase, lysosomal (GALASE10ly_EXP_2)
   Water + Keratan Sulfate I, Degradation Product 26 => D-Galactose + Keratan Sulfate I, Degradation Product 27  (lysosome)
   Genes: Ctsa and Glb1

55. Beta-N-acetylhexosaminidase A, lysosomal (NACHEXA16ly_EXP_2)
   2 Water + Keratan Sulfate I, Degradation Product 27 => N-Acetyl-D-Glucosamine + Proton + Keratan Sulfate I, Degradation Product 29 + Sulfate  (lysosome)
   Genes: Hexa and Hexb

56. Beta-galactosidase, lysosomal (GALASE11ly_EXP_2)
   Water + Keratan Sulfate I, Degradation Product 29 => D-Galactose + Keratan Sulfate I, Degradation Product 30  (lysosome)
   Genes: Ctsa and Glb1

57. Beta-N-acetylhexosaminidase A, lysosomal (NACHEXA17ly_EXP_2)
   2 Water + Keratan Sulfate I, Degradation Product 30 => N-Acetyl-D-Glucosamine + Proton + Keratan Sulfate I, Degradation Product 32 + Sulfate  (lysosome)
   Genes: Hexa and Hexb

58. Beta-galactosidase, lysosomal (GALASE12ly_EXP_2)
   Water + Keratan Sulfate I, Degradation Product 32 => D-Galactose + Keratan Sulfate I, Degradation Product 33  (lysosome)
   Genes: Ctsa and Glb1

59. Beta-N-acetylhexosaminidase A, lysosomal (NACHEXA18ly_EXP_2)
   2 Water + Keratan Sulfate I, Degradation Product 33 => N-Acetyl-D-Glucosamine + Proton + Keratan Sulfate I, Degradation Product 35 + Sulfate  (lysosome)
   Genes: Hexa and Hexb

60. Beta-galactosidase, lysosomal (GALASE13ly_EXP_2)
   Water + Keratan Sulfate I, Degradation Product 35 => D-Galactose + Keratan Sulfate I, Degradation Product 36  (lysosome)
   Genes: Ctsa and Glb1

61. Beta-N-acetylhexosaminidase A, lysosomal (NACHEXA19ly_EXP_2)
   2 Water + Keratan Sulfate I, Degradation Product 36 => N-Acetyl-D-Glucosamine + Proton + Keratan Sulfate I, Degradation Product 38 + Sulfate  (lysosome)
   Genes: Hexa and Hexb

62. N-acetylglucosamine-6-sulfatase, lysosomal (reversible) (S6TASE12ly_REV)
   Proton + Keratan Sulfate I, Degradation Product 10 + Sulfate => Water + Keratan Sulfate I, Degradation Product 9  (lysosome)
   Genes: Gns

63. N-acetylglucosamine-6-sulfatase, lysosomal (S6TASE12ly)
   Water + Keratan Sulfate I, Degradation Product 9 => Proton + Keratan Sulfate I, Degradation Product 10 + Sulfate  (lysosome)
   Genes: Gns

64. Beta-N-acetylhexosaminidase, lysosomal (NACHEX11ly_EXP_1)
   Water + Keratan Sulfate I, Degradation Product 10 => N-Acetyl-D-Glucosamine + Keratan Sulfate I, Degradation Product 11  (lysosome)
   Genes: Hexa

65. Beta-N-acetylhexosaminidase, lysosomal (NACHEX11ly_EXP_2)
   Water + Keratan Sulfate I, Degradation Product 10 => N-Acetyl-D-Glucosamine + Keratan Sulfate I, Degradation Product 11  (lysosome)
   Genes: Hexa and Hexb

66. N-acetylglucosamine-6-sulfatase, lysosomal (reversible) (S6TASE13ly_REV)
   Proton + Keratan Sulfate I, Degradation Product 13 + Sulfate => Water + Keratan Sulfate I, Degradation Product 12  (lysosome)
   Genes: Gns

67. N-acetylglucosamine-6-sulfatase, lysosomal (S6TASE13ly)
   Water + Keratan Sulfate I, Degradation Product 12 => Proton + Keratan Sulfate I, Degradation Product 13 + Sulfate  (lysosome)
   Genes: Gns

68. Beta-N-acetylhexosaminidase, lysosomal (NACHEX12ly_EXP_1)
   Water + Keratan Sulfate I, Degradation Product 13 => N-Acetyl-D-Glucosamine + Keratan Sulfate I, Degradation Product 14  (lysosome)
   Genes: Hexa

69. Beta-N-acetylhexosaminidase, lysosomal (NACHEX12ly_EXP_2)
   Water + Keratan Sulfate I, Degradation Product 13 => N-Acetyl-D-Glucosamine + Keratan Sulfate I, Degradation Product 14  (lysosome)
   Genes: Hexb

70. Beta-N-acetylhexosaminidase, lysosomal (NACHEX12ly_EXP_3)
   Water + Keratan Sulfate I, Degradation Product 13 => N-Acetyl-D-Glucosamine + Keratan Sulfate I, Degradation Product 14  (lysosome)
   Genes: Hexa and Hexb

71. N-acetylglucosamine-6-sulfatase, lysosomal (reversible) (S6TASE14ly_REV)
   Proton + Keratan Sulfate I, Degradation Product 16 + Sulfate => Water + Keratan Sulfate I, Degradation Product 15  (lysosome)
   Genes: Gns

72. N-acetylglucosamine-6-sulfatase, lysosomal (S6TASE14ly)
   Water + Keratan Sulfate I, Degradation Product 15 => Proton + Keratan Sulfate I, Degradation Product 16 + Sulfate  (lysosome)
   Genes: Gns

73. Beta-N-acetylhexosaminidase, lysosomal (NACHEX13ly_EXP_1)
   Water + Keratan Sulfate I, Degradation Product 16 => N-Acetyl-D-Glucosamine + Keratan Sulfate I, Degradation Product 17  (lysosome)
   Genes: Hexa

74. Beta-N-acetylhexosaminidase, lysosomal (NACHEX13ly_EXP_2)
   Water + Keratan Sulfate I, Degradation Product 16 => N-Acetyl-D-Glucosamine + Keratan Sulfate I, Degradation Product 17  (lysosome)
   Genes: Hexb

75. Beta-N-acetylhexosaminidase, lysosomal (NACHEX13ly_EXP_3)
   Water + Keratan Sulfate I, Degradation Product 16 => N-Acetyl-D-Glucosamine + Keratan Sulfate I, Degradation Product 17  (lysosome)
   Genes: Hexa and Hexb

76. N-acetylglucosamine-6-sulfatase, lysosomal (reversible) (S6TASE15ly_REV)
   Proton + Keratan Sulfate I, Degradation Product 19 + Sulfate => Water + Keratan Sulfate I, Degradation Product 18  (lysosome)
   Genes: Gns

77. N-acetylglucosamine-6-sulfatase, lysosomal (S6TASE15ly)
   Water + Keratan Sulfate I, Degradation Product 18 => Proton + Keratan Sulfate I, Degradation Product 19 + Sulfate  (lysosome)
   Genes: Gns

78. Beta-N-acetylhexosaminidase, lysosomal (NACHEX14ly_EXP_1)
   Water + Keratan Sulfate I, Degradation Product 19 => N-Acetyl-D-Glucosamine + Keratan Sulfate I, Degradation Product 20  (lysosome)
   Genes: Hexa and Hexb

79. Beta-N-acetylhexosaminidase, lysosomal (NACHEX14ly_EXP_2)
   Water + Keratan Sulfate I, Degradation Product 19 => N-Acetyl-D-Glucosamine + Keratan Sulfate I, Degradation Product 20  (lysosome)
   Genes: Hexa

80. Beta-N-acetylhexosaminidase, lysosomal (NACHEX14ly_EXP_3)
   Water + Keratan Sulfate I, Degradation Product 19 => N-Acetyl-D-Glucosamine + Keratan Sulfate I, Degradation Product 20  (lysosome)
   Genes: Hexb

81. N-acetylglucosamine-6-sulfatase, lysosomal (reversible) (S6TASE16ly_REV)
   Proton + Keratan Sulfate I, Degradation Product 22 + Sulfate => Water + Keratan Sulfate I, Degradation Product 21  (lysosome)
   Genes: Gns

82. N-acetylglucosamine-6-sulfatase, lysosomal (S6TASE16ly)
   Water + Keratan Sulfate I, Degradation Product 21 => Proton + Keratan Sulfate I, Degradation Product 22 + Sulfate  (lysosome)
   Genes: Gns

83. Beta-N-acetylhexosaminidase, lysosomal (NACHEX15ly_EXP_1)
   Water + Keratan Sulfate I, Degradation Product 22 => N-Acetyl-D-Glucosamine + Keratan Sulfate I, Degradation Product 23  (lysosome)
   Genes: Hexa and Hexb

84. Beta-N-acetylhexosaminidase, lysosomal (NACHEX15ly_EXP_2)
   Water + Keratan Sulfate I, Degradation Product 22 => N-Acetyl-D-Glucosamine + Keratan Sulfate I, Degradation Product 23  (lysosome)
   Genes: Hexa

85. Beta-N-acetylhexosaminidase, lysosomal (NACHEX15ly_EXP_3)
   Water + Keratan Sulfate I, Degradation Product 22 => N-Acetyl-D-Glucosamine + Keratan Sulfate I, Degradation Product 23  (lysosome)
   Genes: Hexb

86. N-acetylglucosamine-6-sulfatase, lysosomal (reversible) (S6TASE17ly_REV)
   Proton + Keratan Sulfate I, Degradation Product 25 + Sulfate => Water + Keratan Sulfate I, Degradation Product 24  (lysosome)
   Genes: Gns

87. N-acetylglucosamine-6-sulfatase, lysosomal (S6TASE17ly)
   Water + Keratan Sulfate I, Degradation Product 24 => Proton + Keratan Sulfate I, Degradation Product 25 + Sulfate  (lysosome)
   Genes: Gns

88. Beta-N-acetylhexosaminidase, lysosomal (NACHEX16ly_EXP_1)
   Water + Keratan Sulfate I, Degradation Product 25 => N-Acetyl-D-Glucosamine + Keratan Sulfate I, Degradation Product 26  (lysosome)
   Genes: Hexa and Hexb

89. Beta-N-acetylhexosaminidase, lysosomal (NACHEX16ly_EXP_2)
   Water + Keratan Sulfate I, Degradation Product 25 => N-Acetyl-D-Glucosamine + Keratan Sulfate I, Degradation Product 26  (lysosome)
   Genes: Hexa

90. Beta-N-acetylhexosaminidase, lysosomal (NACHEX16ly_EXP_3)
   Water + Keratan Sulfate I, Degradation Product 25 => N-Acetyl-D-Glucosamine + Keratan Sulfate I, Degradation Product 26  (lysosome)
   Genes: Hexb

91. N-acetylglucosamine-6-sulfatase, lysosomal (reversible) (S6TASE18ly_REV)
   Proton + Keratan Sulfate I, Degradation Product 28 + Sulfate => Water + Keratan Sulfate I, Degradation Product 27  (lysosome)
   Genes: Gns

92. N-acetylglucosamine-6-sulfatase, lysosomal (S6TASE18ly)
   Water + Keratan Sulfate I, Degradation Product 27 => Proton + Keratan Sulfate I, Degradation Product 28 + Sulfate  (lysosome)
   Genes: Gns

93. Beta-N-acetylhexosaminidase, lysosomal (NACHEX17ly_EXP_1)
   Water + Keratan Sulfate I, Degradation Product 28 => N-Acetyl-D-Glucosamine + Keratan Sulfate I, Degradation Product 29  (lysosome)
   Genes: Hexa

94. Beta-N-acetylhexosaminidase, lysosomal (NACHEX17ly_EXP_2)
   Water + Keratan Sulfate I, Degradation Product 28 => N-Acetyl-D-Glucosamine + Keratan Sulfate I, Degradation Product 29  (lysosome)
   Genes: Hexb

95. Beta-N-acetylhexosaminidase, lysosomal (NACHEX17ly_EXP_3)
   Water + Keratan Sulfate I, Degradation Product 28 => N-Acetyl-D-Glucosamine + Keratan Sulfate I, Degradation Product 29  (lysosome)
   Genes: Hexa and Hexb

96. N-acetylglucosamine-6-sulfatase, lysosomal (reversible) (S6TASE19ly_REV)
   Proton + Keratan Sulfate I, Degradation Product 31 + Sulfate => Water + Keratan Sulfate I, Degradation Product 30  (lysosome)
   Genes: Gns

97. N-acetylglucosamine-6-sulfatase, lysosomal (S6TASE19ly)
   Water + Keratan Sulfate I, Degradation Product 30 => Proton + Keratan Sulfate I, Degradation Product 31 + Sulfate  (lysosome)
   Genes: Gns

98. Beta-N-acetylhexosaminidase, lysosomal (NACHEX18ly_EXP_1)
   Water + Keratan Sulfate I, Degradation Product 31 => N-Acetyl-D-Glucosamine + Keratan Sulfate I, Degradation Product 32  (lysosome)
   Genes: Hexa

99. Beta-N-acetylhexosaminidase, lysosomal (NACHEX18ly_EXP_2)
   Water + Keratan Sulfate I, Degradation Product 31 => N-Acetyl-D-Glucosamine + Keratan Sulfate I, Degradation Product 32  (lysosome)
   Genes: Hexa and Hexb

100. N-acetylglucosamine-6-sulfatase, lysosomal (reversible) (S6TASE20ly_REV)
   Proton + Keratan Sulfate I, Degradation Product 34 + Sulfate => Water + Keratan Sulfate I, Degradation Product 33  (lysosome)
   Genes: Gns

101. N-acetylglucosamine-6-sulfatase, lysosomal (S6TASE20ly)
   Water + Keratan Sulfate I, Degradation Product 33 => Proton + Keratan Sulfate I, Degradation Product 34 + Sulfate  (lysosome)
   Genes: Gns

102. Beta-N-acetylhexosaminidase, lysosomal (NACHEX19ly_EXP_1)
   Water + Keratan Sulfate I, Degradation Product 34 => N-Acetyl-D-Glucosamine + Keratan Sulfate I, Degradation Product 35  (lysosome)
   Genes: Hexa and Hexb

103. Beta-N-acetylhexosaminidase, lysosomal (NACHEX19ly_EXP_2)
   Water + Keratan Sulfate I, Degradation Product 34 => N-Acetyl-D-Glucosamine + Keratan Sulfate I, Degradation Product 35  (lysosome)
   Genes: Hexa

104. Beta-N-acetylhexosaminidase, lysosomal (NACHEX19ly_EXP_3)
   Water + Keratan Sulfate I, Degradation Product 34 => N-Acetyl-D-Glucosamine + Keratan Sulfate I, Degradation Product 35  (lysosome)
   Genes: Hexb

105. N-acetylglucosamine-6-sulfatase, lysosomal (reversible) (S6TASE21ly_REV)
   Proton + Keratan Sulfate I, Degradation Product 37 + Sulfate => Water + Keratan Sulfate I, Degradation Product 36  (lysosome)
   Genes: Gns

106. N-acetylglucosamine-6-sulfatase, lysosomal (S6TASE21ly)
   Water + Keratan Sulfate I, Degradation Product 36 => Proton + Keratan Sulfate I, Degradation Product 37 + Sulfate  (lysosome)
   Genes: Gns

107. Beta-N-acetylhexosaminidase, lysosomal (NACHEX20ly_EXP_1)
   Water + Keratan Sulfate I, Degradation Product 37 => N-Acetyl-D-Glucosamine + Keratan Sulfate I, Degradation Product 38  (lysosome)
   Genes: Hexa and Hexb

108. Beta-N-acetylhexosaminidase, lysosomal (NACHEX20ly_EXP_2)
   Water + Keratan Sulfate I, Degradation Product 37 => N-Acetyl-D-Glucosamine + Keratan Sulfate I, Degradation Product 38  (lysosome)
   Genes: Hexa

109. Beta-N-acetylhexosaminidase, lysosomal (NACHEX20ly_EXP_3)
   Water + Keratan Sulfate I, Degradation Product 37 => N-Acetyl-D-Glucosamine + Keratan Sulfate I, Degradation Product 38  (lysosome)
   Genes: Hexb

110. Galactose-6-sulfate sulfatase, lysosomal (reversible) (S6TASE22ly_REV)
   Proton + Keratan Sulfate Ii (Core 2-Linked), Degradation Product 2 + Sulfate => Water + Keratan Sulfate Ii (Core 2-Linked), Degradation Product 1  (lysosome)
   Genes: Ctsa and Glb1 and Galns and Neu1

111. Galactose-6-sulfate sulfatase, lysosomal (S6TASE22ly)
   Water + Keratan Sulfate Ii (Core 2-Linked), Degradation Product 1 => Proton + Keratan Sulfate Ii (Core 2-Linked), Degradation Product 2 + Sulfate  (lysosome)
   Genes: Ctsa and Glb1 and Galns and Neu1

112. Beta-galactosidase, lysosomal (GALASE16ly_EXP_1)
   2 Water + Keratan Sulfate Ii (Core 2-Linked), Degradation Product 2 => 2 D-Galactose + Keratan Sulfate Ii (Core 2-Linked), Degradation Product 3  (lysosome)
   Genes: Ctsa and Glb1 and Galns and Neu1

113. Beta-N-acetylhexosaminidase A, lysosomal (NACHEXA20ly_EXP_1)
   2 Water + Keratan Sulfate Ii (Core 2-Linked), Degradation Product 3 => N-Acetyl-D-Glucosamine + Proton + Keratan Sulfate Ii (Core 2-Linked), Degradation Product 5 + Sulfate  (lysosome)
   Genes: Hexa

114. Beta-galactosidase, lysosomal (GALASE17ly_EXP_1)
   Water + Keratan Sulfate Ii (Core 2-Linked), Degradation Product 5 => D-Galactose + Keratan Sulfate Ii (Core 2-Linked), Degradation Product 6  (lysosome)
   Genes: Ctsa and Glb1 and Galns and Neu1

115. Beta-N-acetylhexosaminidase A, lysosomal (NACHEXA21ly_EXP_1)
   2 Water + Keratan Sulfate Ii (Core 2-Linked), Degradation Product 6 => N-Acetyl-D-Glucosamine + Proton + Keratan Sulfate Ii (Core 2-Linked), Degradation Product 8 + Sulfate  (lysosome)
   Genes: Hexa

116. Beta-galactosidase, lysosomal (GALASE18ly_EXP_1)
   Water + Keratan Sulfate Ii (Core 2-Linked), Degradation Product 8 => D-Galactose + Keratan Sulfate Ii (Core 2-Linked), Degradation Product 9  (lysosome)
   Genes: Ctsa and Glb1 and Galns and Neu1

117. Beta-N-acetylhexosaminidase, lysosomal (NACHEX25ly_EXP_1)
   Water + Keratan Sulfate Ii (Core 2-Linked), Degradation Product 9 => N-Acetyl-D-Glucosamine + F1Alpha  (lysosome)
   Genes: Hexa and Hexb

118. Beta-galactosidase, lysosomal (GALASE19ly_EXP_1)
   F1Alpha + Water => Core 6 + D-Galactose  (lysosome)
   Genes: Ctsa and Glb1 and Galns and Neu1

119. N-acetylglucosaminidase, lysosomal (NAGLCAly)
   Core 6 + Water => Tn Antigen + N-Acetyl-D-Glucosamine  (lysosome)

120. Alpha-N-Acetylgalactosaminidase (HMR_7469)
   Tn Antigen + Proton + Uridine Diphosphate => Protein-Linked Serine Residue (Glycosaminoglycan Attachment Site) + Uridine-5'-Diphosphate-N-Acetyl-D-Galactosamine  (lysosome)
   Genes: Naga

121. N-acetylgalactosaminidase, alpha- (NAGA2ly)
   Tn Antigen + Proton + Uridine Diphosphate => Protein-Linked Serine Or Threonine Residue (O-Glycosylation Site) + Uridine-5'-Diphosphate-N-Acetyl-D-Galactosamine  (lysosome)
   Genes: Naga

122. Beta-galactosidase, lysosomal (GALASE19ly_EXP_2)
   F1Alpha + Water => Core 6 + D-Galactose  (lysosome)
   Genes: Ctsa and Glb1

123. Beta-N-acetylhexosaminidase, lysosomal (NACHEX25ly_EXP_2)
   Water + Keratan Sulfate Ii (Core 2-Linked), Degradation Product 9 => N-Acetyl-D-Glucosamine + F1Alpha  (lysosome)
   Genes: Hexa

124. Beta-N-acetylhexosaminidase, lysosomal (NACHEX25ly_EXP_3)
   Water + Keratan Sulfate Ii (Core 2-Linked), Degradation Product 9 => N-Acetyl-D-Glucosamine + F1Alpha  (lysosome)
   Genes: Hexb

125. Beta-galactosidase, lysosomal (GALASE18ly_EXP_2)
   Water + Keratan Sulfate Ii (Core 2-Linked), Degradation Product 8 => D-Galactose + Keratan Sulfate Ii (Core 2-Linked), Degradation Product 9  (lysosome)
   Genes: Ctsa and Glb1

126. N-acetylglucosamine-6-sulfatase, lysosomal (reversible) (S6TASE23ly_REV)
   Proton + Keratan Sulfate Ii (Core 2-Linked), Degradation Product 4 + Sulfate => Water + Keratan Sulfate Ii (Core 2-Linked), Degradation Product 3  (lysosome)
   Genes: Gns

127. Beta-N-acetylhexosaminidase A, lysosomal (NACHEXA20ly_EXP_2)
   2 Water + Keratan Sulfate Ii (Core 2-Linked), Degradation Product 3 => N-Acetyl-D-Glucosamine + Proton + Keratan Sulfate Ii (Core 2-Linked), Degradation Product 5 + Sulfate  (lysosome)
   Genes: Hexa and Hexb

128. Beta-galactosidase, lysosomal (GALASE17ly_EXP_2)
   Water + Keratan Sulfate Ii (Core 2-Linked), Degradation Product 5 => D-Galactose + Keratan Sulfate Ii (Core 2-Linked), Degradation Product 6  (lysosome)
   Genes: Ctsa and Glb1

129. Beta-N-acetylhexosaminidase A, lysosomal (NACHEXA21ly_EXP_2)
   2 Water + Keratan Sulfate Ii (Core 2-Linked), Degradation Product 6 => N-Acetyl-D-Glucosamine + Proton + Keratan Sulfate Ii (Core 2-Linked), Degradation Product 8 + Sulfate  (lysosome)
   Genes: Hexa and Hexb

130. N-acetylglucosamine-6-sulfatase, lysosomal (reversible) (S6TASE24ly_REV)
   Proton + Keratan Sulfate Ii (Core 2-Linked), Degradation Product 7 + Sulfate => Water + Keratan Sulfate Ii (Core 2-Linked), Degradation Product 6  (lysosome)
   Genes: Gns

131. N-acetylglucosamine-6-sulfatase, lysosomal (S6TASE24ly)
   Water + Keratan Sulfate Ii (Core 2-Linked), Degradation Product 6 => Proton + Keratan Sulfate Ii (Core 2-Linked), Degradation Product 7 + Sulfate  (lysosome)
   Genes: Gns

132. Beta-N-acetylhexosaminidase, lysosomal (NACHEX24ly_EXP_1)
   Water + Keratan Sulfate Ii (Core 2-Linked), Degradation Product 7 => N-Acetyl-D-Glucosamine + Keratan Sulfate Ii (Core 2-Linked), Degradation Product 8  (lysosome)
   Genes: Hexa

133. Beta-N-acetylhexosaminidase, lysosomal (NACHEX24ly_EXP_2)
   Water + Keratan Sulfate Ii (Core 2-Linked), Degradation Product 7 => N-Acetyl-D-Glucosamine + Keratan Sulfate Ii (Core 2-Linked), Degradation Product 8  (lysosome)
   Genes: Hexb

134. Beta-N-acetylhexosaminidase, lysosomal (NACHEX24ly_EXP_3)
   Water + Keratan Sulfate Ii (Core 2-Linked), Degradation Product 7 => N-Acetyl-D-Glucosamine + Keratan Sulfate Ii (Core 2-Linked), Degradation Product 8  (lysosome)
   Genes: Hexa and Hexb

135. Galactose-6-sulfate sulfatase, lysosomal (reversible) (S6TASE25ly_REV)
   Proton + Keratan Sulfate Ii (Core 4-Linked), Degradation Product 2 + Sulfate => Water + Keratan Sulfate Ii (Core 4-Linked), Degradation Product 1  (lysosome)
   Genes: Ctsa and Glb1 and Galns and Neu1

136. Galactose-6-sulfate sulfatase, lysosomal (S6TASE25ly)
   Water + Keratan Sulfate Ii (Core 4-Linked), Degradation Product 1 => Proton + Keratan Sulfate Ii (Core 4-Linked), Degradation Product 2 + Sulfate  (lysosome)
   Genes: Ctsa and Glb1 and Galns and Neu1

137. Beta-galactosidase, lysosomal (GALASE20ly_EXP_1)
   2 Water + Keratan Sulfate Ii (Core 4-Linked), Degradation Product 2 => 2 D-Galactose + Keratan Sulfate Ii (Core 4-Linked), Degradation Product 3  (lysosome)
   Genes: Ctsa and Glb1 and Galns and Neu1

138. Beta-N-acetylhexosaminidase A, lysosomal (NACHEXA22ly_EXP_1)
   3 Water + Keratan Sulfate Ii (Core 4-Linked), Degradation Product 3 => 2 N-Acetyl-D-Glucosamine + Proton + Keratan Sulfate Ii (Core 2-Linked), Degradation Product 5 + Sulfate  (lysosome)
   Genes: Hexa

139. N-acetylglucosamine-6-sulfatase, lysosomal (reversible) (S6TASE26ly_REV)
   Proton + Keratan Sulfate Ii (Core 4-Linked), Degradation Product 4 + Sulfate => Water + Keratan Sulfate Ii (Core 4-Linked), Degradation Product 3  (lysosome)
   Genes: Gns

140. Beta-N-acetylhexosaminidase A, lysosomal (NACHEXA22ly_EXP_2)
   3 Water + Keratan Sulfate Ii (Core 4-Linked), Degradation Product 3 => 2 N-Acetyl-D-Glucosamine + Proton + Keratan Sulfate Ii (Core 2-Linked), Degradation Product 5 + Sulfate  (lysosome)
   Genes: Hexa and Hexb

141. N-acetylglucosamine-6-sulfatase, lysosomal (S6TASE26ly)
   Water + Keratan Sulfate Ii (Core 4-Linked), Degradation Product 3 => Proton + Keratan Sulfate Ii (Core 4-Linked), Degradation Product 4 + Sulfate  (lysosome)
   Genes: Gns

142. Beta-N-acetylhexosaminidase, lysosomal (NACHEX26ly_EXP_1)
   2 Water + Keratan Sulfate Ii (Core 4-Linked), Degradation Product 4 => 2 N-Acetyl-D-Glucosamine + Keratan Sulfate Ii (Core 2-Linked), Degradation Product 5  (lysosome)
   Genes: Hexa and Hexb

143. Beta-N-acetylhexosaminidase, lysosomal (NACHEX26ly_EXP_2)
   2 Water + Keratan Sulfate Ii (Core 4-Linked), Degradation Product 4 => 2 N-Acetyl-D-Glucosamine + Keratan Sulfate Ii (Core 2-Linked), Degradation Product 5  (lysosome)
   Genes: Hexa

144. Beta-N-acetylhexosaminidase, lysosomal (NACHEX26ly_EXP_3)
   2 Water + Keratan Sulfate Ii (Core 4-Linked), Degradation Product 4 => 2 N-Acetyl-D-Glucosamine + Keratan Sulfate Ii (Core 2-Linked), Degradation Product 5  (lysosome)
   Genes: Hexb

145. Beta-galactosidase, lysosomal (GALASE20ly_EXP_2)
   2 Water + Keratan Sulfate Ii (Core 4-Linked), Degradation Product 2 => 2 D-Galactose + Keratan Sulfate Ii (Core 4-Linked), Degradation Product 3  (lysosome)
   Genes: Ctsa and Glb1

146. N-acetylglucosamine-6-sulfatase, lysosomal (S6TASE23ly)
   Water + Keratan Sulfate Ii (Core 2-Linked), Degradation Product 3 => Proton + Keratan Sulfate Ii (Core 2-Linked), Degradation Product 4 + Sulfate  (lysosome)
   Genes: Gns

147. Beta-N-acetylhexosaminidase, lysosomal (NACHEX23ly_EXP_1)
   Water + Keratan Sulfate Ii (Core 2-Linked), Degradation Product 4 => N-Acetyl-D-Glucosamine + Keratan Sulfate Ii (Core 2-Linked), Degradation Product 5  (lysosome)
   Genes: Hexa and Hexb

148. Beta-N-acetylhexosaminidase, lysosomal (NACHEX23ly_EXP_2)
   Water + Keratan Sulfate Ii (Core 2-Linked), Degradation Product 4 => N-Acetyl-D-Glucosamine + Keratan Sulfate Ii (Core 2-Linked), Degradation Product 5  (lysosome)
   Genes: Hexa

149. Beta-N-acetylhexosaminidase, lysosomal (NACHEX23ly_EXP_3)
   Water + Keratan Sulfate Ii (Core 2-Linked), Degradation Product 4 => N-Acetyl-D-Glucosamine + Keratan Sulfate Ii (Core 2-Linked), Degradation Product 5  (lysosome)
   Genes: Hexb

150. Beta-galactosidase, lysosomal (GALASE16ly_EXP_2)
   2 Water + Keratan Sulfate Ii (Core 2-Linked), Degradation Product 2 => 2 D-Galactose + Keratan Sulfate Ii (Core 2-Linked), Degradation Product 3  (lysosome)
   Genes: Ctsa and Glb1

151. N-acetylglucosamine-6-sulfatase, lysosomal (S6TASE11ly)
   Water + Keratan Sulfate I, Degradation Product 6 => Proton + Keratan Sulfate I, Degradation Product 7 + Sulfate  (lysosome)
   Genes: Gns

152. Beta-N-acetylhexosaminidase, lysosomal (NACHEX10ly_EXP_1)
   2 Water + Keratan Sulfate I, Degradation Product 7 => 2 N-Acetyl-D-Glucosamine + Keratan Sulfate I, Degradation Product 8  (lysosome)
   Genes: Hexa

153. Beta-N-acetylhexosaminidase, lysosomal (NACHEX10ly_EXP_2)
   2 Water + Keratan Sulfate I, Degradation Product 7 => 2 N-Acetyl-D-Glucosamine + Keratan Sulfate I, Degradation Product 8  (lysosome)
   Genes: Hexb

154. Beta-N-acetylhexosaminidase, lysosomal (NACHEX10ly_EXP_3)
   2 Water + Keratan Sulfate I, Degradation Product 7 => 2 N-Acetyl-D-Glucosamine + Keratan Sulfate I, Degradation Product 8  (lysosome)
   Genes: Hexa and Hexb

155. Beta-galactosidase, lysosomal (GALASE3ly_EXP_2)
   2 Water + Keratan Sulfate I, Degradation Product 5 => 2 D-Galactose + Keratan Sulfate I, Degradation Product 6  (lysosome)
   Genes: Ctsa and Glb1

156. Sialidase, lysosomal (SIAASE3ly)
   Water + Keratan Sulfate Ii (Core 2-Linked) => N-Acetylneuraminate + Keratan Sulfate Ii (Core 2-Linked), Degradation Product 1  (lysosome)
   Genes: Ctsa and Glb1 and Galns and Neu1

157. Sialidase, lysosomal (SIAASE4ly)
   Water + Keratan Sulfate Ii (Core 4-Linked) => N-Acetylneuraminate + Keratan Sulfate Ii (Core 4-Linked), Degradation Product 1  (lysosome)
   Genes: Ctsa and Glb1 and Galns and Neu1